De Novo Triacylglycerol Biosynthesis TG(20:1(11Z)/16:1(9Z)/20:1(11Z)) (SMP0022693, PW023568)

Organism: Homo sapiens
Category: Metabolite Pathway / Metabolic

Summary:
A triglyceride (TG, triacylglycerol, TAG, or triacylglyceride) is an ester derived from glycerol and three fatty acids. Triglycerides are the main constituents of body fat in humans and other animals, as well as vegetable fat. They are also present in the blood to enable the bidirectional transference of adipose fat and blood glucose from the liver, and are a major component of human skin oils. (Wikipedia) De novo biosynthesis of triglycerides is also known as the phosphatidic acid pathway, and it is mainly associated with the liver and adipose tissue. All membrane-localized enzymes are coloured dark green in the image. First, dihydroxyacetone phosphate (or glycerone phosphate) from glycolysis is used by the cytosolic enzyme glycerol-3-phosphate dehydrogenase [NAD(+)] to synthesize sn-glycerol 3-phosphate. Second, the mitochondrial outer membrane enzyme glycerol-3-phosphate acyltransferase esterifies an acyl-group to the sn-1 position of sn-glycerol 3-phosphate to form 1-acyl-sn-glycerol 3-phosphate (lysophosphatidic acid or LPA). The next three steps are localized to the endoplasmic reticulum membrane. The enzyme 1-acyl-sn-glycerol-3-phosphate acyltransferase converts LPA into phosphatidic acid (1,2-diacyl-sn-glycerol 3-phosphate) by esterifying an acyl-group to the sn-2 position of the glycerol backbone. Next, magnesium-dependent phosphatidate phosphatase catalyzes the conversion of phosphatidic acid into diacylglycerol. Last, the enzyme diacylglycerol O-acyltransferase synthesizes triacylglycerol from diacylglycerol and a fatty acyl-CoA.

Proteins:
Glycerol-3-phosphate acyltransferase 1, mitochondrial (GPAM, Q9HCL2); Glycerol-3-phosphate dehydrogenase [NAD(+)], cytoplasmic (GPD1, P21695); 1-acyl-sn-glycerol-3-phosphate acyltransferase alpha (AGPAT1, Q99943); Diacylglycerol O-acyltransferase 1 (DGAT1, O75907); Phosphatidate phosphatase LPIN1 (LPIN1, Q14693)

Metabolites:
Coenzyme A; DG(20:1(11Z)/16:1(9Z)/0:0); Dihydroxyacetone phosphate; Glycerol 3-phosphate; Gondoyl-CoA; Hydrogen Ion; LPA(20:1(11Z)/0:0); NAD; NADH; PA(20:1(11Z)/16:1(9Z)); Palmitoleyl-CoA; Phosphate; TG(20:1(11Z)/16:1(9Z)/20:1(11Z)); Water

Reactions and transport:
1. NADH + Dihydroxyacetone phosphate + Hydrogen Ion => NAD + Glycerol 3-phosphate; enzyme: Glycerol-3-phosphate dehydrogenase [NAD(+)], cytoplasmic (GPD1)
2. Gondoyl-CoA + Glycerol 3-phosphate => Coenzyme A + LPA(20:1(11Z)/0:0); enzyme: Glycerol-3-phosphate acyltransferase 1, mitochondrial (GPAM)
3. LPA(20:1(11Z)/0:0) + Palmitoleyl-CoA => Coenzyme A + PA(20:1(11Z)/16:1(9Z)); enzyme: 1-acyl-sn-glycerol-3-phosphate acyltransferase alpha (AGPAT1)
4. Water + PA(20:1(11Z)/16:1(9Z)) => DG(20:1(11Z)/16:1(9Z)/0:0) + Phosphate; enzyme: Phosphatidate phosphatase LPIN1 (LPIN1)
5. Gondoyl-CoA + DG(20:1(11Z)/16:1(9Z)/0:0) => Coenzyme A + TG(20:1(11Z)/16:1(9Z)/20:1(11Z)); enzyme: Diacylglycerol O-acyltransferase 1 (DGAT1)

Linked pathways:
Glycolysis via Dihydroxyacetone phosphate

References:
PMID 18238778, PMID 21873652, PMID 16214399, PMID 8944226, PMID 24549054, PMID 7772607, PMID 14702039, PMID 17974005